One subsystem of AGORA2 Enterococcus faecalis F1, a genome-scale metabolic model of Enterococcus faecalis F1, version 2.01: 9 reactions and 10 genes.

reaction | equation | compartment | EC | gene rule | PMID
acyl-carrier protein synthase | apoprotein + CoA -> acyl carrier protein + H+ + adenosine 3,5-bismonophosphate(4-) | cytosol | 2.7.8.7 | WO1_RS07875 | -
2-dehydropantoate 2-reductase | 2-Dehydropantoate + H+ + NADPH -> NADP+ + (R)-Pantoate | cytosol | 1.1.1.169 | 1169297.3.1624.peg or 1169297.3.2194.peg or 1169297.3.292.peg | -
Pantothenate Kinase | ATP + (R)-Pantothenate -> D-4-Phosphopantothenate + ADP + H+ | cytosol | 2.7.1.33 | 1169297.3.155_7.peg | -
Phosphopantothenate-Cysteine Ligase | D-4-Phosphopantothenate + ATP + L-cysteine -> N-((R)-4-Phosphopantothenoyl)-L-cysteine + AMP + H+ + Diphosphate | cytosol | 6.3.2.-, 6.3.2.5 | WO1_RS15610 | -
Phosphopantothenoylcysteine Decarboxylase | N-((R)-4-Phosphopantothenoyl)-L-cysteine + H+ -> CO2 + Pantetheine 4-phosphate | cytosol | 4.1.1.36 | 1169297.3.2360.peg | -
Phosphopantetheine Adenylyltransferase (Ec 2.7.7.3) | ATP + H+ + Pantetheine 4-phosphate -> Dephospho-CoA + Diphosphate | cytosol | - | 1169297.3.2200_15.peg | -
Dephospho Coenzyme A Kinase | ATP + Dephospho-CoA -> ADP + CoA + H+ | cytosol | 2.7.1.24 | 1169297.3.848_12.peg | -
ATP:Pantothenate 4-Phosphotransferase | ATP + pantetheine <-> ADP + H+ + Pantetheine 4-phosphate | cytosol | 2.7.1.33 | 1169297.3.155_7.peg | -
(R)-4-Phosphopantothenate:L-Cysteine Ligase Ec:6.3.2.5 | D-4-Phosphopantothenate + CTP + L-cysteine -> N-((R)-4-Phosphopantothenoyl)-L-cysteine + CMP + H+ + Diphosphate | cytosol | 6.3.2.5 | 1169297.3.2359.peg | -

Subsystem: CoA synthesis